One subsystem of reduced_model_S4 (LewisLabUCSD/iCHO3K), a genome-scale metabolic model of an organism or community that the file does not name: 806 reactions and 169 genes (part 4 of 5).

472. Y+LAT2 Utilized transport
   l-threonine [cytosol] + l-leucine [extracellular space] + sodium [extracellular space] → l-leucine [cytosol] + sodium [cytosol] + l-threonine [extracellular space]
   Genes: Slc7a6 and Slc3a2

473. Y+LAT2 Utilized transport
   l-leucine [cytosol] + sodium [extracellular space] + l-isoleucine [extracellular space] → l-isoleucine [cytosol] + l-leucine [extracellular space] + sodium [cytosol]
   Genes: Slc7a6 and Slc3a2

474. Y+LAT2 Utilized transport
   l-isoleucine [cytosol] + sodium [extracellular space] + l-serine [extracellular space] → l-serine [cytosol] + sodium [cytosol] + l-isoleucine [extracellular space]
   Genes: Slc7a6 and Slc3a2

475. Y+LAT2 Utilized transport
   l-serine [cytosol] + sodium [extracellular space] + l-isoleucine [extracellular space] → l-isoleucine [cytosol] + sodium [cytosol] + l-serine [extracellular space]
   Genes: Slc7a6 and Slc3a2

476. Y+LAT2 Utilized transport
   l-isoleucine [cytosol] + sodium [extracellular space] + l-methionine [extracellular space] → l-methionine [cytosol] + sodium [cytosol] + l-isoleucine [extracellular space]
   Genes: Slc7a6 and Slc3a2

477. Y+LAT2 Utilized transport
   l-methionine [cytosol] + sodium [extracellular space] + l-isoleucine [extracellular space] → l-isoleucine [cytosol] + sodium [cytosol] + l-methionine [extracellular space]
   Genes: Slc7a6 and Slc3a2

478. Y+LAT2 Utilized transport
   l-isoleucine [cytosol] + sodium [extracellular space] + l-tryptophan [extracellular space] → l-tryptophan [cytosol] + sodium [cytosol] + l-isoleucine [extracellular space]
   Genes: Slc7a6 and Slc3a2

479. Y+LAT2 Utilized transport
   l-tryptophan [cytosol] + sodium [extracellular space] + l-isoleucine [extracellular space] → l-isoleucine [cytosol] + sodium [cytosol] + l-tryptophan [extracellular space]
   Genes: Slc7a6 and Slc3a2

480. Y+LAT2 Utilized transport
   l-isoleucine [cytosol] + sodium [extracellular space] + l-phenylalanine [extracellular space] → l-phenylalanine [cytosol] + sodium [cytosol] + l-isoleucine [extracellular space]
   Genes: Slc7a6 and Slc3a2

481. Y+LAT2 Utilized transport
   l-phenylalanine [cytosol] + sodium [extracellular space] + l-isoleucine [extracellular space] → l-isoleucine [cytosol] + sodium [cytosol] + l-phenylalanine [extracellular space]
   Genes: Slc7a6 and Slc3a2

482. Y+LAT2 Utilized transport
   l-isoleucine [cytosol] + sodium [extracellular space] + l-tyrosine [extracellular space] → l-tyrosine [cytosol] + sodium [cytosol] + l-isoleucine [extracellular space]
   Genes: Slc7a6 and Slc3a2

483. Y+LAT2 Utilized transport
   l-tyrosine [cytosol] + sodium [extracellular space] + l-isoleucine [extracellular space] → l-isoleucine [cytosol] + sodium [cytosol] + l-tyrosine [extracellular space]
   Genes: Slc7a6 and Slc3a2

484. Y+LAT2 Utilized transport
   l-isoleucine [cytosol] + l-leucine [extracellular space] + sodium [extracellular space] → l-leucine [cytosol] + sodium [cytosol] + l-isoleucine [extracellular space]
   Genes: Slc7a6 and Slc3a2

485. Y+LAT2 Utilized transport
   l-proline [cytosol] + sodium [extracellular space] + l-isoleucine [extracellular space] → l-isoleucine [cytosol] + sodium [cytosol] + l-proline [extracellular space]
   Genes: Slc7a6 and Slc3a2

486. Y+LAT2 Utilized transport
   l-isoleucine [cytosol] + sodium [extracellular space] + l-proline [extracellular space] → l-proline [cytosol] + sodium [cytosol] + l-isoleucine [extracellular space]
   Genes: Slc7a6 and Slc3a2

487. Y+LAT2 Utilized transport
   l-valine [cytosol] + sodium [extracellular space] + l-isoleucine [extracellular space] → l-isoleucine [cytosol] + sodium [cytosol] + l-valine [extracellular space]
   Genes: Slc7a6 and Slc3a2

488. Y+LAT2 Utilized transport
   l-isoleucine [cytosol] + sodium [extracellular space] + l-valine [extracellular space] → l-valine [cytosol] + sodium [cytosol] + l-isoleucine [extracellular space]
   Genes: Slc7a6 and Slc3a2

489. Y+LAT2 Utilized transport
   l-threonine [cytosol] + sodium [extracellular space] + l-isoleucine [extracellular space] → l-isoleucine [cytosol] + sodium [cytosol] + l-threonine [extracellular space]
   Genes: Slc7a6 and Slc3a2

490. Y+LAT2 Utilized transport
   l-isoleucine [cytosol] + sodium [extracellular space] + l-threonine [extracellular space] → l-threonine [cytosol] + sodium [cytosol] + l-isoleucine [extracellular space]
   Genes: Slc7a6 and Slc3a2

491. Y+LAT2 Utilized transport
   l-lysinium(1+) [cytosol] + sodium [extracellular space] + l-isoleucine [extracellular space] → l-isoleucine [cytosol] + sodium [cytosol] + l-lysinium(1+) [extracellular space]
   Genes: Slc7a6 and Slc3a2

492. Amino Acid-Polyamine-Organocation (APC) TCDB:2.A.3.8.15
   l-isoleucine [cytosol] + l-lysinium(1+) [extracellular space] → l-lysinium(1+) [cytosol] + l-isoleucine [extracellular space]
   Genes: (Slc7a6 or Slc7a9) and Slc3a2

493. Y+LAT2 Utilized transport
   ornithine [cytosol] + sodium [extracellular space] + l-isoleucine [extracellular space] → ornithine [extracellular space] + l-isoleucine [cytosol] + sodium [cytosol]
   Genes: Slc7a6 and Slc3a2

494. Amino Acid-Polyamine-Organocation (APC) TCDB:2.A.3.8.15
   l-isoleucine [cytosol] + l-argininium(1+) [extracellular space] → l-argininium(1+) [cytosol] + l-isoleucine [extracellular space]
   Genes: (Slc7a6 or Slc7a9) and Slc3a2

495. Y+LAT2 Utilized transport
   l-histidine [cytosol] + sodium [extracellular space] + l-isoleucine [extracellular space] → l-isoleucine [cytosol] + sodium [cytosol] + l-histidine [extracellular space]
   Genes: Slc7a6 and Slc3a2

496. Amino Acid-Polyamine-Organocation (APC) TCDB:2.A.3.8.15
   ornithine [extracellular space] + l-isoleucine [cytosol] → ornithine [cytosol] + l-isoleucine [extracellular space]
   Genes: (Slc7a6 or Slc7a9) and Slc3a2

497. Y+LAT2 Utilized transport
   l-citrulline [cytosol] + sodium [extracellular space] + l-isoleucine [extracellular space] → l-isoleucine [cytosol] + sodium [cytosol] + l-citrulline [extracellular space]
   Genes: Slc7a6 and Slc3a2

498. Y+LAT2 Utilized transport
   ornithine [cytosol] + glycine [extracellular space] + sodium [extracellular space] → ornithine [extracellular space] + glycine [cytosol] + sodium [cytosol]
   Genes: Slc7a6 and Slc3a2

499. Amino Acid-Polyamine-Organocation (APC) TCDB:2.A.3.8.15
   ornithine [extracellular space] + l-serine [cytosol] → ornithine [cytosol] + l-serine [extracellular space]
   Genes: (Slc7a6 or Slc7a9) and Slc3a2

500. Y+LAT2 Utilized transport
   ornithine [cytosol] + sodium [extracellular space] + l-serine [extracellular space] → ornithine [extracellular space] + l-serine [cytosol] + sodium [cytosol]
   Genes: Slc7a6 and Slc3a2

501. Amino Acid-Polyamine-Organocation (APC) TCDB:2.A.3.8.15
   ornithine [extracellular space] + l-methionine [cytosol] → ornithine [cytosol] + l-methionine [extracellular space]
   Genes: (Slc7a6 or Slc7a9) and Slc3a2

502. L-methionine transport in via sodium symport
   sodium [extracellular space] + l-methionine [extracellular space] → l-methionine [cytosol] + sodium [cytosol]
   Genes: Slc38a1 or Slc38a2 or Slc38a4

503. Amino Acid-Polyamine-Organocation (APC) TCDB:2.A.3.8.1
   l-methionine [cytosol] + l-serine [extracellular space] ⇌ l-serine [cytosol] + l-methionine [extracellular space]
   Genes: Slc7a5

504. Amino Acid-Polyamine-Organocation (APC) TCDB:2.A.3.8.1
   l-tryptophan [cytosol] + l-methionine [extracellular space] ⇌ l-methionine [cytosol] + l-tryptophan [extracellular space]
   Genes: Slc7a5

505. Amino Acid-Polyamine-Organocation (APC) TCDB:2.A.3.8.1
   l-tyrosine [cytosol] + l-methionine [extracellular space] ⇌ l-methionine [cytosol] + l-tyrosine [extracellular space]
   Genes: Slc7a5

506. Amino Acid-Polyamine-Organocation (APC) TCDB:2.A.3.8.1
   l-proline [cytosol] + l-methionine [extracellular space] ⇌ l-methionine [cytosol] + l-proline [extracellular space]
   Genes: Slc7a5

507. Amino Acid-Polyamine-Organocation (APC) TCDB:2.A.3.8.1
   l-valine [cytosol] + l-methionine [extracellular space] ⇌ l-methionine [cytosol] + l-valine [extracellular space]
   Genes: Slc7a5

508. Amino Acid-Polyamine-Organocation (APC) TCDB:2.A.3.8.1
   l-threonine [cytosol] + l-methionine [extracellular space] ⇌ l-methionine [cytosol] + l-threonine [extracellular space]
   Genes: Slc7a5

509. Y+LAT2 Utilized transport
   l-methionine [cytosol] + sodium [extracellular space] + l-serine [extracellular space] → l-serine [cytosol] + sodium [cytosol] + l-methionine [extracellular space]
   Genes: Slc7a6 and Slc3a2

510. Y+LAT2 Utilized transport
   l-serine [cytosol] + sodium [extracellular space] + l-methionine [extracellular space] → l-methionine [cytosol] + sodium [cytosol] + l-serine [extracellular space]
   Genes: Slc7a6 and Slc3a2

511. Y+LAT2 Utilized transport
   l-methionine [cytosol] + sodium [extracellular space] + l-tryptophan [extracellular space] → l-tryptophan [cytosol] + sodium [cytosol] + l-methionine [extracellular space]
   Genes: Slc7a6 and Slc3a2

512. Y+LAT2 Utilized transport
   l-tryptophan [cytosol] + sodium [extracellular space] + l-methionine [extracellular space] → l-methionine [cytosol] + sodium [cytosol] + l-tryptophan [extracellular space]
   Genes: Slc7a6 and Slc3a2

513. Y+LAT2 Utilized transport
   l-methionine [cytosol] + sodium [extracellular space] + l-phenylalanine [extracellular space] → l-phenylalanine [cytosol] + sodium [cytosol] + l-methionine [extracellular space]
   Genes: Slc7a6 and Slc3a2

514. Y+LAT2 Utilized transport
   l-phenylalanine [cytosol] + sodium [extracellular space] + l-methionine [extracellular space] → l-methionine [cytosol] + sodium [cytosol] + l-phenylalanine [extracellular space]
   Genes: Slc7a6 and Slc3a2

515. Y+LAT2 Utilized transport
   l-methionine [cytosol] + sodium [extracellular space] + l-tyrosine [extracellular space] → l-tyrosine [cytosol] + sodium [cytosol] + l-methionine [extracellular space]
   Genes: Slc7a6 and Slc3a2

516. Y+LAT2 Utilized transport
   l-tyrosine [cytosol] + sodium [extracellular space] + l-methionine [extracellular space] → l-methionine [cytosol] + sodium [cytosol] + l-tyrosine [extracellular space]
   Genes: Slc7a6 and Slc3a2

517. Y+LAT2 Utilized transport
   l-methionine [cytosol] + sodium [extracellular space] + l-proline [extracellular space] → l-proline [cytosol] + sodium [cytosol] + l-methionine [extracellular space]
   Genes: Slc7a6 and Slc3a2

518. Y+LAT2 Utilized transport
   l-proline [cytosol] + sodium [extracellular space] + l-methionine [extracellular space] → l-methionine [cytosol] + sodium [cytosol] + l-proline [extracellular space]
   Genes: Slc7a6 and Slc3a2

519. Y+LAT2 Utilized transport
   l-methionine [cytosol] + sodium [extracellular space] + l-valine [extracellular space] → l-valine [cytosol] + sodium [cytosol] + l-methionine [extracellular space]
   Genes: Slc7a6 and Slc3a2

520. Y+LAT2 Utilized transport
   l-valine [cytosol] + sodium [extracellular space] + l-methionine [extracellular space] → l-methionine [cytosol] + sodium [cytosol] + l-valine [extracellular space]
   Genes: Slc7a6 and Slc3a2

521. Y+LAT2 Utilized transport
   l-methionine [cytosol] + sodium [extracellular space] + l-threonine [extracellular space] → l-threonine [cytosol] + sodium [cytosol] + l-methionine [extracellular space]
   Genes: Slc7a6 and Slc3a2

522. Y+LAT2 Utilized transport
   l-threonine [cytosol] + sodium [extracellular space] + l-methionine [extracellular space] → l-methionine [cytosol] + sodium [cytosol] + l-threonine [extracellular space]
   Genes: Slc7a6 and Slc3a2

523. L-serine/L-threonine Na-dependent exchange (Thr-L in)
   l-serine [cytosol] + sodium [extracellular space] + l-threonine [extracellular space] → l-threonine [cytosol] + sodium [cytosol] + l-serine [extracellular space]
   Genes: Slc1a5

524. L-serine via sodium symport
   sodium [extracellular space] + l-serine [extracellular space] → l-serine [cytosol] + sodium [cytosol]
   Genes: Slc38a1 or Slc38a2 or Slc38a4

525. Amino Acid-Polyamine-Organocation (APC) TCDB:2.A.3.8.1
   l-tryptophan [cytosol] + l-serine [extracellular space] ⇌ l-serine [cytosol] + l-tryptophan [extracellular space]
   Genes: Slc7a5

526. Amino Acid-Polyamine-Organocation (APC) TCDB:2.A.3.8.1
   l-tyrosine [cytosol] + l-serine [extracellular space] ⇌ l-serine [cytosol] + l-tyrosine [extracellular space]
   Genes: Slc7a5

527. Amino Acid-Polyamine-Organocation (APC) TCDB:2.A.3.8.1
   l-proline [cytosol] + l-serine [extracellular space] ⇌ l-serine [cytosol] + l-proline [extracellular space]
   Genes: Slc7a5

528. Na+/Proline-L symporter
   sodium [extracellular space] + l-proline [extracellular space] → l-proline [cytosol] + sodium [cytosol]
   Genes: Slc38a1 or Slc38a2 or Slc38a4

529. Amino Acid-Polyamine-Organocation (APC) TCDB:2.A.3.8.1
   l-proline [cytosol] + l-tryptophan [extracellular space] ⇌ l-tryptophan [cytosol] + l-proline [extracellular space]
   Genes: Slc7a5

530. Amino Acid-Polyamine-Organocation (APC) TCDB:2.A.3.8.1
   l-proline [cytosol] + l-phenylalanine [extracellular space] ⇌ l-phenylalanine [cytosol] + l-proline [extracellular space]
   Genes: Slc7a5

531. Amino Acid-Polyamine-Organocation (Apc) Tcdb:2.A.3.8.1
   l-tyrosine [cytosol] + l-phenylalanine [extracellular space] ⇌ l-phenylalanine [cytosol] + l-tyrosine [extracellular space]
   Genes: Slc7a5

532. Amino Acid-Polyamine-Organocation (Apc) Tcdb:2.A.3.8.1
   l-valine [cytosol] + l-phenylalanine [extracellular space] ⇌ l-phenylalanine [cytosol] + l-valine [extracellular space]
   Genes: Slc7a5

533. Amino Acid-Polyamine-Organocation (Apc) Tcdb:2.A.3.8.1
   l-threonine [cytosol] + l-phenylalanine [extracellular space] ⇌ l-phenylalanine [cytosol] + l-threonine [extracellular space]
   Genes: Slc7a5

534. Y+LAT2 Utilized transport
   l-phenylalanine [cytosol] + sodium [extracellular space] + l-serine [extracellular space] → l-serine [cytosol] + sodium [cytosol] + l-phenylalanine [extracellular space]
   Genes: Slc7a6 and Slc3a2

535. L-phenylalanine transport in via sodium symport
   sodium [extracellular space] + l-phenylalanine [extracellular space] → l-phenylalanine [cytosol] + sodium [cytosol]
   Genes: Slc38a2

536. Y+LAT2 Utilized transport
   l-phenylalanine [cytosol] + sodium [extracellular space] + l-tryptophan [extracellular space] → l-tryptophan [cytosol] + sodium [cytosol] + l-phenylalanine [extracellular space]
   Genes: Slc7a6 and Slc3a2

537. Y+LAT2 Utilized transport
   l-serine [cytosol] + sodium [extracellular space] + l-phenylalanine [extracellular space] → l-phenylalanine [cytosol] + sodium [cytosol] + l-serine [extracellular space]
   Genes: Slc7a6 and Slc3a2

538. Y+LAT2 Utilized transport
   l-phenylalanine [cytosol] + sodium [extracellular space] + l-tyrosine [extracellular space] → l-tyrosine [cytosol] + sodium [cytosol] + l-phenylalanine [extracellular space]
   Genes: Slc7a6 and Slc3a2

539. Y+LAT2 Utilized transport
   l-tryptophan [cytosol] + sodium [extracellular space] + l-phenylalanine [extracellular space] → l-phenylalanine [cytosol] + sodium [cytosol] + l-tryptophan [extracellular space]
   Genes: Slc7a6 and Slc3a2

540. Y+LAT2 Utilized transport
   l-phenylalanine [cytosol] + sodium [extracellular space] + l-proline [extracellular space] → l-proline [cytosol] + sodium [cytosol] + l-phenylalanine [extracellular space]
   Genes: Slc7a6 and Slc3a2

541. Y+LAT2 Utilized transport
   l-tyrosine [cytosol] + sodium [extracellular space] + l-phenylalanine [extracellular space] → l-phenylalanine [cytosol] + sodium [cytosol] + l-tyrosine [extracellular space]
   Genes: Slc7a6 and Slc3a2

542. Y+LAT2 Utilized transport
   l-phenylalanine [cytosol] + sodium [extracellular space] + l-valine [extracellular space] → l-valine [cytosol] + sodium [cytosol] + l-phenylalanine [extracellular space]
   Genes: Slc7a6 and Slc3a2

543. Y+LAT2 Utilized transport
   l-proline [cytosol] + sodium [extracellular space] + l-phenylalanine [extracellular space] → l-phenylalanine [cytosol] + sodium [cytosol] + l-proline [extracellular space]
   Genes: Slc7a6 and Slc3a2

544. Y+LAT2 Utilized transport
   l-phenylalanine [cytosol] + sodium [extracellular space] + l-threonine [extracellular space] → l-threonine [cytosol] + sodium [cytosol] + l-phenylalanine [extracellular space]
   Genes: Slc7a6 and Slc3a2

545. Y+LAT2 Utilized transport
   l-valine [cytosol] + sodium [extracellular space] + l-phenylalanine [extracellular space] → l-phenylalanine [cytosol] + sodium [cytosol] + l-valine [extracellular space]
   Genes: Slc7a6 and Slc3a2

546. Amino Acid-Polyamine-Organocation (APC) TCDB:2.A.3.8.15
   ornithine [extracellular space] + l-phenylalanine [cytosol] → ornithine [cytosol] + l-phenylalanine [extracellular space]
   Genes: (Slc7a6 or Slc7a9) and Slc3a2

547. Y+LAT2 Utilized transport
   ornithine [cytosol] + sodium [extracellular space] + l-methionine [extracellular space] → ornithine [extracellular space] + l-methionine [cytosol] + sodium [cytosol]
   Genes: Slc7a6 and Slc3a2

548. Amino Acid-Polyamine-Organocation (APC) TCDB:2.A.3.8.15
   ornithine [extracellular space] + l-tryptophan [cytosol] → ornithine [cytosol] + l-tryptophan [extracellular space]
   Genes: (Slc7a6 or Slc7a9) and Slc3a2

549. Y+LAT2 Utilized transport
   ornithine [cytosol] + sodium [extracellular space] + l-tryptophan [extracellular space] → ornithine [extracellular space] + l-tryptophan [cytosol] + sodium [cytosol]
   Genes: Slc7a6 and Slc3a2

550. Amino Acid-Polyamine-Organocation (APC) TCDB:2.A.3.8.15
   ornithine [extracellular space] + l-tyrosine [cytosol] → ornithine [cytosol] + l-tyrosine [extracellular space]
   Genes: (Slc7a6 or Slc7a9) and Slc3a2

551. Y+LAT2 Utilized transport
   ornithine [cytosol] + sodium [extracellular space] + l-phenylalanine [extracellular space] → ornithine [extracellular space] + l-phenylalanine [cytosol] + sodium [cytosol]
   Genes: Slc7a6 and Slc3a2

552. Amino Acid-Polyamine-Organocation (APC) TCDB:2.A.3.8.15
   ornithine [extracellular space] + l-proline [cytosol] → ornithine [cytosol] + l-proline [extracellular space]
   Genes: (Slc7a6 or Slc7a9) and Slc3a2

553. Y+LAT2 Utilized transport
   ornithine [cytosol] + sodium [extracellular space] + l-tyrosine [extracellular space] → ornithine [extracellular space] + l-tyrosine [cytosol] + sodium [cytosol]
   Genes: Slc7a6 and Slc3a2

554. Amino Acid-Polyamine-Organocation (APC) TCDB:2.A.3.8.15
   ornithine [extracellular space] + l-valine [cytosol] → ornithine [cytosol] + l-valine [extracellular space]
   Genes: (Slc7a6 or Slc7a9) and Slc3a2

555. Y+LAT2 Utilized transport
   ornithine [cytosol] + sodium [extracellular space] + l-proline [extracellular space] → ornithine [extracellular space] + l-proline [cytosol] + sodium [cytosol]
   Genes: Slc7a6 and Slc3a2

556. Amino Acid-Polyamine-Organocation (APC) TCDB:2.A.3.8.15
   ornithine [extracellular space] + l-threonine [cytosol] → ornithine [cytosol] + l-threonine [extracellular space]
   Genes: (Slc7a6 or Slc7a9) and Slc3a2

557. Y+LAT2 Utilized transport
   ornithine [cytosol] + sodium [extracellular space] + l-valine [extracellular space] → ornithine [extracellular space] + l-valine [cytosol] + sodium [cytosol]
   Genes: Slc7a6 and Slc3a2

558. Amino Acid-Polyamine-Organocation (APC) TCDB:2.A.3.8.15
   ornithine [extracellular space] + l-homoserine [cytosol] → ornithine [cytosol] + l-homoserine [extracellular space]
   Genes: (Slc7a6 or Slc7a9) and Slc3a2

559. Y+LAT2 Utilized transport
   ornithine [cytosol] + sodium [extracellular space] + l-threonine [extracellular space] → ornithine [extracellular space] + l-threonine [cytosol] + sodium [cytosol]
   Genes: Slc7a6 and Slc3a2

560. L-serine/L-threonine Na-dependent exchange (Ser-L in)
   l-threonine [cytosol] + sodium [extracellular space] + l-serine [extracellular space] → l-serine [cytosol] + sodium [cytosol] + l-threonine [extracellular space]
   Genes: Slc1a5

561. Amino Acid-Polyamine-Organocation (APC) TCDB:2.A.3.8.1
   l-valine [cytosol] + l-serine [extracellular space] ⇌ l-serine [cytosol] + l-valine [extracellular space]
   Genes: Slc7a5

562. Amino Acid-Polyamine-Organocation (APC) TCDB:2.A.3.8.1
   l-threonine [cytosol] + l-serine [extracellular space] ⇌ l-serine [cytosol] + l-threonine [extracellular space]
   Genes: Slc7a5

563. Y+LAT2 Utilized transport
   l-serine [cytosol] + sodium [extracellular space] + l-tryptophan [extracellular space] → l-tryptophan [cytosol] + sodium [cytosol] + l-serine [extracellular space]
   Genes: Slc7a6 and Slc3a2

564. Y+LAT2 Utilized transport
   l-tryptophan [cytosol] + sodium [extracellular space] + l-serine [extracellular space] → l-serine [cytosol] + sodium [cytosol] + l-tryptophan [extracellular space]
   Genes: Slc7a6 and Slc3a2

565. Y+LAT2 Utilized transport
   l-serine [cytosol] + sodium [extracellular space] + l-tyrosine [extracellular space] → l-tyrosine [cytosol] + sodium [cytosol] + l-serine [extracellular space]
   Genes: Slc7a6 and Slc3a2

566. Y+LAT2 Utilized transport
   l-tyrosine [cytosol] + sodium [extracellular space] + l-serine [extracellular space] → l-serine [cytosol] + sodium [cytosol] + l-tyrosine [extracellular space]
   Genes: Slc7a6 and Slc3a2

567. Y+LAT2 Utilized transport
   l-serine [cytosol] + sodium [extracellular space] + l-proline [extracellular space] → l-proline [cytosol] + sodium [cytosol] + l-serine [extracellular space]
   Genes: Slc7a6 and Slc3a2

568. Amino Acid-Polyamine-Organocation (APC) TCDB:2.A.3.8.1
   l-proline [cytosol] + l-tyrosine [extracellular space] ⇌ l-tyrosine [cytosol] + l-proline [extracellular space]
   Genes: Slc7a5

569. Amino Acid-Polyamine-Organocation (APC) TCDB:2.A.3.8.1
   l-valine [cytosol] + l-proline [extracellular space] ⇌ l-proline [cytosol] + l-valine [extracellular space]
   Genes: Slc7a5 and Slc3a2

570. Amino Acid-Polyamine-Organocation (APC) TCDB:2.A.3.8.1
   l-threonine [cytosol] + l-proline [extracellular space] ⇌ l-proline [cytosol] + l-threonine [extracellular space]
   Genes: Slc7a5 and Slc3a2

571. Y+LAT2 Utilized transport
   l-proline [cytosol] + sodium [extracellular space] + l-serine [extracellular space] → l-serine [cytosol] + sodium [cytosol] + l-proline [extracellular space]
   Genes: Slc7a6 and Slc3a2

572. Y+LAT2 Utilized transport
   l-tryptophan [cytosol] + sodium [extracellular space] + l-proline [extracellular space] → l-proline [cytosol] + sodium [cytosol] + l-tryptophan [extracellular space]
   Genes: Slc7a6 and Slc3a2

573. Y+LAT2 Utilized transport
   l-proline [cytosol] + sodium [extracellular space] + l-tryptophan [extracellular space] → l-tryptophan [cytosol] + sodium [cytosol] + l-proline [extracellular space]
   Genes: Slc7a6 and Slc3a2

574. Y+LAT2 Utilized transport
   l-tyrosine [cytosol] + sodium [extracellular space] + l-proline [extracellular space] → l-proline [cytosol] + sodium [cytosol] + l-tyrosine [extracellular space]
   Genes: Slc7a6 and Slc3a2

575. Y+LAT2 Utilized transport
   l-proline [cytosol] + sodium [extracellular space] + l-tyrosine [extracellular space] → l-tyrosine [cytosol] + sodium [cytosol] + l-proline [extracellular space]
   Genes: Slc7a6 and Slc3a2

576. Y+LAT2 Utilized transport
   l-valine [cytosol] + sodium [extracellular space] + l-proline [extracellular space] → l-proline [cytosol] + sodium [cytosol] + l-valine [extracellular space]
   Genes: Slc7a6 and Slc3a2

577. Y+LAT2 Utilized transport
   l-proline [cytosol] + sodium [extracellular space] + l-valine [extracellular space] → l-valine [cytosol] + sodium [cytosol] + l-proline [extracellular space]
   Genes: Slc7a6 and Slc3a2

578. Y+LAT2 Utilized transport
   l-threonine [cytosol] + sodium [extracellular space] + l-proline [extracellular space] → l-proline [cytosol] + sodium [cytosol] + l-threonine [extracellular space]
   Genes: Slc7a6 and Slc3a2

579. Y+LAT2 Utilized transport
   l-proline [cytosol] + sodium [extracellular space] + l-threonine [extracellular space] → l-threonine [cytosol] + sodium [cytosol] + l-proline [extracellular space]
   Genes: Slc7a6 and Slc3a2

580. Amino Acid-Polyamine-Organocation (APC) TCDB:2.A.3.8.1
   l-threonine [cytosol] + l-tryptophan [extracellular space] ⇌ l-tryptophan [cytosol] + l-threonine [extracellular space]
   Genes: Slc7a5

581. L-threonine via sodium symport
   sodium [extracellular space] + l-threonine [extracellular space] → l-threonine [cytosol] + sodium [cytosol]
   Genes: Slc38a1 or Slc38a2 or Slc38a4

582. Amino Acid-Polyamine-Organocation (APC) TCDB:2.A.3.8.1
   l-threonine [cytosol] + l-tyrosine [extracellular space] ⇌ l-tyrosine [cytosol] + l-threonine [extracellular space]
   Genes: Slc7a5

583. Amino Acid-Polyamine-Organocation (APC) TCDB:2.A.3.8.1
   l-threonine [cytosol] + l-valine [extracellular space] ⇌ l-valine [cytosol] + l-threonine [extracellular space]
   Genes: Slc7a5 and Slc3a2

584. Y+LAT2 Utilized transport
   l-tryptophan [cytosol] + sodium [extracellular space] + l-threonine [extracellular space] → l-threonine [cytosol] + sodium [cytosol] + l-tryptophan [extracellular space]
   Genes: Slc7a6 and Slc3a2

585. Y+LAT2 Utilized transport
   l-threonine [cytosol] + sodium [extracellular space] + l-tryptophan [extracellular space] → l-tryptophan [cytosol] + sodium [cytosol] + l-threonine [extracellular space]
   Genes: Slc7a6 and Slc3a2

586. Y+LAT2 Utilized transport
   l-tyrosine [cytosol] + sodium [extracellular space] + l-threonine [extracellular space] → l-threonine [cytosol] + sodium [cytosol] + l-tyrosine [extracellular space]
   Genes: Slc7a6 and Slc3a2

587. Y+LAT2 Utilized transport
   l-threonine [cytosol] + sodium [extracellular space] + l-phenylalanine [extracellular space] → l-phenylalanine [cytosol] + sodium [cytosol] + l-threonine [extracellular space]
   Genes: Slc7a6 and Slc3a2

588. Y+LAT2 Utilized transport
   l-valine [cytosol] + sodium [extracellular space] + l-threonine [extracellular space] → l-threonine [cytosol] + sodium [cytosol] + l-valine [extracellular space]
   Genes: Slc7a6 and Slc3a2

589. Y+LAT2 Utilized transport
   l-threonine [cytosol] + sodium [extracellular space] + l-tyrosine [extracellular space] → l-tyrosine [cytosol] + sodium [cytosol] + l-threonine [extracellular space]
   Genes: Slc7a6 and Slc3a2

590. Y+LAT2 Utilized transport
   l-lysinium(1+) [cytosol] + sodium [extracellular space] + l-threonine [extracellular space] → l-threonine [cytosol] + sodium [cytosol] + l-lysinium(1+) [extracellular space]
   Genes: Slc7a6 and Slc3a2

591. Amino Acid-Polyamine-Organocation (APC) TCDB:2.A.3.8.15
   l-proline [cytosol] + l-lysinium(1+) [extracellular space] → l-lysinium(1+) [cytosol] + l-proline [extracellular space]
   Genes: (Slc7a6 or Slc7a9) and Slc3a2

592. Y+LAT2 Utilized transport
   l-lysinium(1+) [cytosol] + sodium [extracellular space] + l-valine [extracellular space] → l-valine [cytosol] + sodium [cytosol] + l-lysinium(1+) [extracellular space]
   Genes: Slc7a6 and Slc3a2

593. Amino Acid-Polyamine-Organocation (APC) TCDB:2.A.3.8.15
   l-valine [cytosol] + l-lysinium(1+) [extracellular space] → l-lysinium(1+) [cytosol] + l-valine [extracellular space]
   Genes: (Slc7a6 or Slc7a9) and Slc3a2

594. Amino Acid-Polyamine-Organocation (APC) TCDB:2.A.3.8.1
   l-valine [cytosol] + l-tryptophan [extracellular space] ⇌ l-tryptophan [cytosol] + l-valine [extracellular space]
   Genes: Slc7a5

595. Amino Acid-Polyamine-Organocation (APC) TCDB:2.A.3.8.1
   l-tyrosine [cytosol] + l-tryptophan [extracellular space] ⇌ l-tryptophan [cytosol] + l-tyrosine [extracellular space]
   Genes: Slc7a5

596. Y+LAT2 Utilized transport
   l-tryptophan [cytosol] + sodium [extracellular space] + l-tyrosine [extracellular space] → l-tyrosine [cytosol] + sodium [cytosol] + l-tryptophan [extracellular space]
   Genes: Slc7a6 and Slc3a2

597. Y+LAT2 Utilized transport
   l-tyrosine [cytosol] + sodium [extracellular space] + l-tryptophan [extracellular space] → l-tryptophan [cytosol] + sodium [cytosol] + l-tyrosine [extracellular space]
   Genes: Slc7a6 and Slc3a2

598. Y+LAT2 Utilized transport
   l-tryptophan [cytosol] + sodium [extracellular space] + l-valine [extracellular space] → l-valine [cytosol] + sodium [cytosol] + l-tryptophan [extracellular space]
   Genes: Slc7a6 and Slc3a2

599. Y+LAT2 Utilized transport
   l-valine [cytosol] + sodium [extracellular space] + l-tryptophan [extracellular space] → l-tryptophan [cytosol] + sodium [cytosol] + l-valine [extracellular space]
   Genes: Slc7a6 and Slc3a2

600. Amino Acid-Polyamine-Organocation (APC) TCDB:2.A.3.8.1
   l-valine [cytosol] + l-tyrosine [extracellular space] ⇌ l-tyrosine [cytosol] + l-valine [extracellular space]
   Genes: Slc7a5

601. Y+LAT2 Utilized transport
   l-tyrosine [cytosol] + sodium [extracellular space] + l-valine [extracellular space] → l-valine [cytosol] + sodium [cytosol] + l-tyrosine [extracellular space]
   Genes: Slc7a6 and Slc3a2

602. Y+LAT2 Utilized transport
   l-valine [cytosol] + sodium [extracellular space] + l-tyrosine [extracellular space] → l-tyrosine [cytosol] + sodium [cytosol] + l-valine [extracellular space]
   Genes: Slc7a6 and Slc3a2

603. Y+LAT2 Utilized transport
   l-serine [cytosol] + sodium [extracellular space] + l-valine [extracellular space] → l-valine [cytosol] + sodium [cytosol] + l-serine [extracellular space]
   Genes: Slc7a6 and Slc3a2

604. Y+LAT2 Utilized transport
   l-valine [cytosol] + sodium [extracellular space] + l-serine [extracellular space] → l-serine [cytosol] + sodium [cytosol] + l-valine [extracellular space]
   Genes: Slc7a6 and Slc3a2

605. Y+LAT2 Utilized transport
   l-threonine [cytosol] + sodium [extracellular space] + l-valine [extracellular space] → l-valine [cytosol] + sodium [cytosol] + l-threonine [extracellular space]
   Genes: Slc7a6 and Slc3a2

606. Y+LAT2 Utilized transport
   l-histidine [cytosol] + sodium [extracellular space] + l-threonine [extracellular space] → l-threonine [cytosol] + sodium [cytosol] + l-histidine [extracellular space]
   Genes: Slc7a6 and Slc3a2

607. Amino Acid-Polyamine-Organocation (APC) TCDB:2.A.3.8.15
   l-threonine [cytosol] + l-lysinium(1+) [extracellular space] → l-lysinium(1+) [cytosol] + l-threonine [extracellular space]
   Genes: (Slc7a6 or Slc7a9) and Slc3a2

608. Amino Acid-Polyamine-Organocation (APC) TCDB:2.A.3.8.15
   l-threonine [cytosol] + l-argininium(1+) [extracellular space] → l-argininium(1+) [cytosol] + l-threonine [extracellular space]
   Genes: (Slc7a6 or Slc7a9) and Slc3a2

609. Amino Acid-Polyamine-Organocation (APC) TCDB:2.A.3.8.15
   l-valine [cytosol] + l-argininium(1+) [extracellular space] → l-argininium(1+) [cytosol] + l-valine [extracellular space]
   Genes: (Slc7a6 or Slc7a9) and Slc3a2

610. CO transporter via diffusion
   carbon monoxide [cytosol] ⇌ carbon monoxide [extracellular space]

611. xenobiotic transport
   coumarin; 2h-1-benzopyran-2-one [extracellular space] ⇌ coumarin; 2h-1-benzopyran-2-one [cytosol]
   Genes: Slco3a1

612. chondroitin sulfate A transport, golgi to extracellular
   chondroitin sulfate a (galnac4s-glca) proteoglycan [Golgi apparatus] → chondroitin sulfate a (galnac4s-glca) proteoglycan [extracellular space]

613. chondroitin sulfate B transport, golgi to extracellular
   chondroitin sulfate b / dermatan sulfate (idoa2s-galnac4s) proteoglycan [Golgi apparatus] → chondroitin sulfate b / dermatan sulfate (idoa2s-galnac4s) proteoglycan [extracellular space]

614. chondroitin sulfate C transport, golgi to extracellular
   chondroitin sulfate c (galnac6s-glca) proteoglycan [Golgi apparatus] → chondroitin sulfate c (galnac6s-glca) proteoglycan [extracellular space]

615. chondroitin sulfate D transport, golgi to extracellular
   chondroitin sulfate d (glcnac6s-glca2s) proteoglycan [Golgi apparatus] → chondroitin sulfate d (glcnac6s-glca2s) proteoglycan [extracellular space]

616. chondroitin sulfate E transport, golgi to extracellular
   chondroitin sulfate e (galnac4,6dis-glca) proteoglycan [Golgi apparatus] → chondroitin sulfate e (galnac4,6dis-glca) proteoglycan [extracellular space]

617. Cyanide transport via diffusion (extracellular to cytosol)
   hydrogen cyanide [extracellular space] ⇌ hydrogen cyanide [cytosol]

618. L-cystine/L-glutamate exchanger
   l-glutamate(1-) [cytosol] + l-cystine [extracellular space] ⇌ l-cystine [cytosol] + l-glutamate(1-) [extracellular space]
   Genes: Slc7a11 and Slc3a2

619. cytidine facilated transport in cytosol
   cytidine [extracellular space] ⇌ cytidine [cytosol]
   Genes: Slc29a2 or LOC100754792

620. deoxyadenosine transport via diffusion
   deoxyadenosine [extracellular space] ⇌ deoxyadenosine [cytosol]
   Genes: Slc29a2

621. dehydroascorbate transport (uniport)
   dehydroascorbate [extracellular space] ⇌ dehydroascorbate [cytosol]
   Genes: LOC100770570 or Slc2a1

622. deoxyinosine transport via diffusion
   deoxyinosine [extracellular space] ⇌ deoxyinosine [cytosol]
   Genes: Slc29a2

623. D-lactate transport via proton symport
   H+ [extracellular space] + (r)-lactate [extracellular space] ⇌ H+ [cytosol] + (r)-lactate [cytosol]
   Genes: Slc16a7 or Slc16a8 or Slc16a1 or Slc16a3

624. 2,6 dimethylheptanoyl carnitine transport
   2,6 dimethylheptanoyl carnitine [cytosol] ⇌ 2,6 dimethylheptanoyl carnitine [extracellular space]

625. Dopamine 3-O-Glucuronide Transport
   atp c10h12n5o13p3 [cytosol] + h2o [cytosol] + dopamine-3-o-glucuronide [cytosol] → H+ [cytosol] + phosphate [cytosol] + adp c10h12n5o10p2 [cytosol] + dopamine-3-o-glucuronide [extracellular space]
   Genes: Abcc1 or Abcc10

626. Dopamine 4-O-Glucuronide Transport
   atp c10h12n5o13p3 [cytosol] + h2o [cytosol] + dopamine-4-o-glucuronide [cytosol] → H+ [cytosol] + phosphate [cytosol] + adp c10h12n5o10p2 [cytosol] + dopamine-4-o-glucuronide [extracellular space]
   Genes: Abcc1 or Abcc10

627. EDRxns036
   (5z,9e,14z)-(8xi,11r,12s)-11,12-epoxy-8-hydroxyicosa-5,9,14-trienoate [cytosol] ⇌ (5z,9e,14z)-(8xi,11r,12s)-11,12-epoxy-8-hydroxyicosa-5,9,14-trienoate [extracellular space]
   Genes: Slc27a1

628. Estrone-Sulphate Transport by ABCa8
   atp c10h12n5o13p3 [cytosol] + h2o [cytosol] + estrone 3-sulfate [extracellular space] → H+ [cytosol] + phosphate [cytosol] + adp c10h12n5o10p2 [cytosol] + estrone 3-sulfate [cytosol]
   Genes: LOC100773221

629. ethanol reversible transport
   ethanol [extracellular space] ⇌ ethanol [cytosol]

630. fatty acid electroneutral transport
   sodium [cytosol] + octadecanoate (n-c18:0) [cytosol] ⇌ sodium [extracellular space] + octadecanoate (n-c18:0) [extracellular space]
   Genes: Slc27a3 or Slc27a4 or Slc27a1 or Slc27a2 or Slc27a5 or Slc27a6

631. uptake of food iron by DMT1 transporter
   H+ [extracellular space] + iron (fe2+) [extracellular space] → H+ [cytosol] + iron (fe2+) [cytosol]
   Genes: Slc11a2

632. FMNALKPle
   h2o + fmn c17h19n4o9p → phosphate + riboflavin c17h20n4o6  (extracellular space)
   Genes: Acp1 or LOC100751774

633. blood group intracellular transport
   iv3-a-neu5ac,iii4-a-fuc-lc4cer [extracellular space] ⇌ iv3-a-neu5ac,iii4-a-fuc-lc4cer [cytosol]

634. blood group intracellular transport
   (gal)4 (glc)1 (glcnac)3 (lfuc)3 (cer)1 (13 - 14) [extracellular space] ⇌ (gal)4 (glc)1 (glcnac)3 (lfuc)3 (cer)1 (13 - 14) [cytosol]

635. galacglcgalgbside hs transport
   gal-glcnac-gal globoside [cytosol] ⇌ gal-glcnac-gal globoside [extracellular space]

636. blood group intracellular transport
   (gal)4 (glc)1 (glcnac)2 (lfuc)1 (cer)1 (14) [extracellular space] ⇌ (gal)4 (glc)1 (glcnac)2 (lfuc)1 (cer)1 (14) [cytosol]

637. galactose transport (uniport)
   d-galactose [extracellular space] ⇌ d-galactose [cytosol]
   Genes: Slc2a1 or Slc2a2 or LOC100770570 or Slc2a8 or Slc2a10

638. Transport of Galactitol
   galactitol [cytosol] ⇌ galactitol [extracellular space]

639. glucosamine transport (uniport)
   d-glucosamine [extracellular space] ⇌ d-glucosamine [cytosol]
   Genes: Slc2a1 or Slc2a2 or Slc2a4

Subsystem: TRANSPORT, EXTRACELLULAR